Cardiolipin Biosynthesis CL(i-12:0/a-17:0/i-21:0/i-15:0)[rac] (SMP0420382)

Organism: Mus musculus
Category: Metabolite Pathway / Metabolic

Description:
Cardiolipin (CL) is an important component of the inner mitochondrial membrane where it constitutes about 20% of the total lipid composition. It is essential for the optimal function of numerous enzymes that are involved in mitochondrial energy metabolism (Wikipedia). Cardiolipin biosynthesis occurs mainly in the mitochondria, but there also exists an alternative synthesis route for CDP-diacylglycerol that takes place in the endoplasmic reticulum. This second route may supplement this pathway. All membrane-localized enzymes are coloured dark green in the image. First, dihydroxyacetone phosphate (or glycerone phosphate) from glycolysis is used by the cytosolic enzyme glycerol-3-phosphate dehydrogenase [NAD(+)] to synthesize sn-glycerol 3-phosphate. Second, the mitochondrial outer membrane enzyme glycerol-3-phosphate acyltransferase esterifies an acyl-group to the sn-1 position of sn-glycerol 3-phosphate to form 1-acyl-sn-glycerol 3-phosphate (lysophosphatidic acid or LPA). Third, the enzyme 1-acyl-sn-glycerol-3-phosphate acyltransferase converts LPA into phosphatidic acid (PA or 1,2-diacyl-sn-glycerol 3-phosphate) by esterifying an acyl-group to the sn-2 position of the glycerol backbone. PA is then transferred to the inner mitochondrial membrane to continue cardiolipin synthesis. Fourth, magnesium-dependent phosphatidate cytidylyltransferase catalyzes the conversion of PA into CDP-diacylglycerol. Fifth, CDP-diacylglycerol--glycerol-3-phosphate 3-phosphatidyltransferase synthesizes phosphatidylglycerophosphate (PGP). Sixth, phosphatidylglycerophosphatase and protein-tyrosine phosphatase dephosphorylates PGP to form phosphatidylglycerol (PG). Last, cardiolipin synthase catalyzes the synthesis of cardiolipin by transferring a phosphatidyl group from a second CDP-diacylglycerol to PG. It requires a divalent metal cation cofactor.

Proteins:
Glycerol-3-phosphate dehydrogenase [NAD(+)], cytoplasmic (Gpd1, P13707); Glycerol-3-phosphate dehydrogenase [NAD(+)], cytoplasmic (Gpd1, Q5DTS5); 1-Acyl-sn-glycerol-3-phosphate acyltransferase epsilon (Agpat5, Q9D1E8); 1-acyl-sn-glycerol-3-phosphate acyltransferase epsilon (Agpat5, Q8CGN6); Phosphatidate cytidylyltransferase 2 (Cds2, Q99L43); Phosphatidate cytidylyltransferase 2 (Cds2, Q6NSU1); CDP-diacylglycerol--glycerol-3-phosphate 3-phosphatidyltransferase, mitochondrial (Pgs1, Q8BHF7); CDP-diacylglycerol--glycerol-3-phosphate 3-phosphatidyltransferase, mitochondrial (Pgs1, Q8R4R7); Phosphatidylglycerophosphatase and protein-tyrosine phosphatase 1 (Ptpmt1, Q66GT5); Phosphatidylglycerophosphatase and protein-tyrosine phosphatase 1 (Ptpmt1, Q9D622); Glycerol-3-phosphate acyltransferase; Cardiolipin synthase

Genes in the diagram:
Gpam, Crls1

Metabolites:
Anteisoheptadecanoyl-CoA; CDP-DG(i-12:0/a-17:0); CDP-DG(i-21:0/i-15:0); Coenzyme A; Cytidine monophosphate; Cytidine triphosphate; Dihydroxyacetone phosphate; Glycerol 3-phosphate; Hydrogen Ion; Isododecanoyl-CoA; LysoPA(i-12:0/0:0); NAD; NADH; PA(i-12:0/a-17:0); PG(16:0/16:0); PGP(i-12:0/a-17:0); Phosphate; Pyrophosphate; Water

Reactions among these elements:
1. Dihydroxyacetone phosphate + NADH => Glycerol 3-phosphate + NAD; catalyst: Glycerol-3-phosphate dehydrogenase [NAD(+)], cytoplasmic (Gpd1)
2. Isododecanoyl-CoA + Glycerol 3-phosphate => Coenzyme A + LysoPA(i-12:0/0:0); catalyst: Glycerol-3-phosphate acyltransferase
3. LysoPA(i-12:0/0:0) + Anteisoheptadecanoyl-CoA => PA(i-12:0/a-17:0) + Coenzyme A; catalyst: 1-Acyl-sn-glycerol-3-phosphate acyltransferase epsilon
4. Cytidine triphosphate + PA(i-12:0/a-17:0) => Pyrophosphate + CDP-DG(i-12:0/a-17:0); catalyst: Phosphatidate cytidylyltransferase 2
5. CDP-DG(i-12:0/a-17:0) + Glycerol 3-phosphate => PGP(i-12:0/a-17:0) + Cytidine monophosphate; catalyst: CDP-diacylglycerol--glycerol-3-phosphate 3-phosphatidyltransferase, mitochondrial

References:
PMID 3027100, PMID 3755721, PMID 3015943, PMID 1721057, PMID 16682971, PMID 16141072